One subsystem of iECDH1ME8569_1439 (pascalaldo/bigg_models_data), a genome-scale metabolic model of an organism or community that the file does not name: 13 reactions and 16 genes.

1. 4-(2-Aminoethyl)-1,2-benzenediol:oxygen oxidoreductase(deaminating)(flavin-containing), EC 1.4.3.21, 1.4.3.4, 1.4.9.2
   Dopamine + O2 + H2O -> Hydrogen peroxide + Ammonium + 3,4-Dihydroxyphenylacetaldehyde  (periplasm)
   Genes: ECDH1ME8569_1331

2. allantoinase, EC 3.5.2.5
   Allantoin + H2O -> Allantoate + H+  (cytosol)
   Genes: ECDH1ME8569_0496

3. Cyanate aminohydrolase, EC 4.2.1.104
   3 H+ + Cyanate + Bicarbonate -> Ammonium + 2 CO2  (cytosol)
   Genes: ECDH1ME8569_0327

4. NADH:flavorubredoxin oxidoreductase, EC 1.7.1.14
   2 Nitric oxide + H+ + NADH -> Nitrous oxide + NAD+ + H2O  (cytosol)
   Genes: ECDH1ME8569_2620 and ECDH1ME8569_2621

5. Nitrate reductase (Ubiquinol-8)
   Nitrate [periplasm] + Ubiquinol-8 [cytosol] -> H2O [periplasm] + Ubiquinone-8 [cytosol] + Nitrite [periplasm]
   Genes: (ECDH1ME8569_2138 and ECDH1ME8569_2141) and ECDH1ME8569_2137 and ECDH1ME8569_2140 and ECDH1ME8569_2139

6. nitrite Reductase (Ubiquinole-8, periplasm)
   3 Ubiquinol-8 [cytosol] + 2 H+ [periplasm] + Nitrite [periplasm] -> Ammonium [periplasm] + 2 H2O [periplasm] + 3 Ubiquinone-8 [cytosol]
   Genes: ECDH1ME8569_3928 and ECDH1ME8569_3929 and ECDH1ME8569_3930 and ECDH1ME8569_3931

7. nitrite Reductase (Menaquinole-8, periplasm)
   Nitrite [periplasm] + 2 H+ [periplasm] + 3 Menaquinol 8 [cytosol] -> 3 Menaquinone 8 [cytosol] + Ammonium [periplasm] + 2 H2O [periplasm]
   Genes: ECDH1ME8569_3928 and ECDH1ME8569_3929 and ECDH1ME8569_3930 and ECDH1ME8569_3931

8. Nitrate reductase (Menaquinol-8) (periplasm), EC 1.7.99.4
   Nitrate [periplasm] + Menaquinol 8 [cytosol] -> Menaquinone 8 [cytosol] + H2O [periplasm] + Nitrite [periplasm]
   Genes: (ECDH1ME8569_2138 and ECDH1ME8569_2141) and ECDH1ME8569_2137

9. nitric oxide dioxygenase, EC 1.14.12.17
   2 Nitric oxide + 2 O2 + NADH -> NAD+ + H+ + 2 Nitrate  (cytosol)
   Genes: ECDH1ME8569_2479

10. nitric oxide dioxygenase, EC 1.14.12.17
   2 Nitric oxide + NADPH + 2 O2 -> NADP+ + H+ + 2 Nitrate  (cytosol)
   Genes: ECDH1ME8569_2479

11. Phenethylamine oxidase, EC 1.4.3.21, 1.4.3.22, 1.4.3.4
   O2 + H2O + Phenethylamine -> Hydrogen peroxide + Phenylacetaldehyde + Ammonium  (periplasm)
   Genes: ECDH1ME8569_1331

12. Tyramine:oxygen oxidoreductase(deaminating)(flavin-containing) (periplasm), EC 1.4.3.21, 1.4.3.22, 1.4.3.4
   Tyramine + H2O + O2 -> Hydrogen peroxide + 4-Hydroxyphenylacetaldehyde + Ammonium  (periplasm)
   Genes: ECDH1ME8569_1331

13. Ureidoglycolate hydrolase, EC 3.5.1.116, 3.5.3.19
   (-)-Ureidoglycolate + 2 H+ + H2O -> CO2 + 2 Ammonium + Glyoxylate  (cytosol)
   Genes: ECDH1ME8569_0489

Genes: ECDH1ME8569_1331, ECDH1ME8569_0496, ECDH1ME8569_0327, ECDH1ME8569_2620, ECDH1ME8569_2621, ECDH1ME8569_2138, ECDH1ME8569_2141, ECDH1ME8569_2137, ECDH1ME8569_2140, ECDH1ME8569_2139, ECDH1ME8569_2479, ECDH1ME8569_3928, ECDH1ME8569_3929, ECDH1ME8569_3930, ECDH1ME8569_3931, ECDH1ME8569_0489

Subsystem: Nitrogen Metabolism